SyringaeB728a (uditakankananonononono/mega27-02-virtual-cell): Murein Biosynthesis
Organism: an organism or community that the file does not name
15 reactions and 14 genes.
The model file names no subsystems; reactions are grouped by the subsystem or pathway that their identifiers have in BiGG, VMH, KEGG or MetaCyc, so a group may be only a fragment of its pathway.

1. Murein polymerizing transglycosylase
   2 Undecaprenyl-diphospho-N-acetylmuramoyl-(N-acetylglucosamine)-L-ala-D-glu-meso-2,6-diaminopimeloyl-D-ala-D-ala [cytosol] -> 2 H+ [cytosol] + Two linked disacharide pentapeptide murein units (uncrosslinked, middle of chain) [periplasm] + 2 Undecaprenyl diphosphate [cytosol]
   Genes: Psyr_0708 or (Psyr_0708 and Psyr_4364) or (Psyr_0402 and Psyr_0708 and Psyr_4103) or (Psyr_0708 and Psyr_0842 and Psyr_4103) or (Psyr_0708 and Psyr_4103 and Psyr_4387) or (Psyr_0708 and Psyr_4103 and Psyr_4743)
   MetaNetX MNXR143249

2. Murein crosslinking transpeptidase 1A:(A2pm->D-ala) (periplasm)
   Two linked disacharide pentapeptide murein units (uncrosslinked, middle of chain) -> D-Alanine + Two disacharide linked murein units, pentapeptide crosslinked tetrapeptide (A2pm->D-ala) (middle of chain)  (periplasm)
   Genes: Psyr_0402 or Psyr_0842 or Psyr_2313 or Psyr_4108 or Psyr_4365
   MetaNetX MNXR101426

3. Murein D,D-carboxypeptidase (murein5px4p) (periplasm), EC 3.4.16.4
   H2O + Two disacharide linked murein units, pentapeptide crosslinked tetrapeptide (A2pm->D-ala) (middle of chain) -> D-Alanine + Two disacharide linked murein units, tetrapeptide corsslinked tetrapeptide (A2pm->D-ala) (middle of chain)  (periplasm)
   Genes: Psyr_1439 or Psyr_2111 or Psyr_4361
   MetaNetX MNXR143206

4. Murein L,D-carboxypeptidase (murein5px4p) (periplasm), EC 3.4.17.13
   H2O + Two disacharide linked murein units, pentapeptide crosslinked tetrapeptide (A2pm->D-ala) (middle of chain) -> D-Alanyl-D-alanine + Two disacharide linked murein units, tripeptide crosslinked tetrapeptide (A2pm->D-ala) (middle of chain)  (periplasm)
   Genes: Psyr_2070
   MetaNetX MNXR143237

5. Murein crosslinking transpeptidase 1B:(A2pm->A2pm) (periplasm)
   Two linked disacharide pentapeptide murein units (uncrosslinked, middle of chain) -> D-Alanyl-D-alanine + Two disacharide linked murein units, pentapeptide corsslinked tripeptide (A2pm->A2pm) (middle of chain)  (periplasm)
   Genes: Psyr_0402 or Psyr_0842 or Psyr_2070
   MetaNetX MNXR143204

6. Murein L,D-carboxypeptidase (murein5px3p) (periplasm), EC 3.4.17.13
   H2O + Two disacharide linked murein units, pentapeptide corsslinked tripeptide (A2pm->A2pm) (middle of chain) -> D-Alanyl-D-alanine + Two disacharide linked murein units, tripeptide crosslinked tripeptide (A2pm->A2pm) (middle of chain)  (periplasm)
   Genes: Psyr_2070
   MetaNetX MNXR143241

7. Murein D,D-carboxypeptidase (murein5p5p) (periplasm), EC 3.4.16.4
   H2O + Two linked disacharide pentapeptide murein units (uncrosslinked, middle of chain) -> D-Alanine + Two linked disacharide pentapeptide and tetrapeptide murein units (uncrosslinked, middle of chain)  (periplasm)
   Genes: Psyr_1439 or Psyr_2111 or Psyr_4361
   MetaNetX MNXR101431

8. Murein D,D-carboxypeptidase (murein5p4p) (periplasm), EC 3.4.16.4
   H2O + Two linked disacharide pentapeptide and tetrapeptide murein units (uncrosslinked, middle of chain) -> D-Alanine + Two linked disacharide tetrapeptide murein units (uncrosslinked, middle of chain)  (periplasm)
   Genes: Psyr_1439 or Psyr_2111 or Psyr_4361
   MetaNetX MNXR143208

9. Murein L,D-carboxypeptidase (murein4p4p) (periplasm), EC 3.4.17.13
   H2O + Two linked disacharide tetrapeptide murein units (uncrosslinked, middle of chain) -> D-Alanine + Two linked disacharide tetrapeptide and tripeptide murein units (uncrosslinked, middle of chain)  (periplasm)
   Genes: Psyr_2070
   MetaNetX MNXR143238

10. Murein L,D-carboxypeptidase (murein4p3p) (periplasm), EC 3.4.17.13
   H2O + Two linked disacharide tetrapeptide and tripeptide murein units (uncrosslinked, middle of chain) -> D-Alanine + Two linked disacharide tripeptide murein units (uncrosslinked, middle of chain)  (periplasm)
   Genes: Psyr_2070
   MetaNetX MNXR143240

11. Murein L,D-carboxypeptidase (murein5p5p) (periplasm), EC 3.4.17.13
   H2O + Two linked disacharide pentapeptide murein units (uncrosslinked, middle of chain) -> D-Alanyl-D-alanine + Two linked disacharide pentapeptide and tripeptide murein units (uncrosslinked, middle of chain)  (periplasm)
   Genes: Psyr_2070
   MetaNetX MNXR143239

12. Murein D,D-carboxypeptidase (murein5p3p) (periplasm), EC 3.4.16.4
   H2O + Two linked disacharide pentapeptide and tripeptide murein units (uncrosslinked, middle of chain) -> D-Alanine + Two linked disacharide tetrapeptide and tripeptide murein units (uncrosslinked, middle of chain)  (periplasm)
   Genes: Psyr_1439 or Psyr_2111 or Psyr_4361
   MetaNetX MNXR143209

13. Murein polymerizing transglycosylase 2 (three linked units)
   Two linked disacharide pentapeptide murein units (uncrosslinked, middle of chain) [periplasm] + Undecaprenyl-diphospho-N-acetylmuramoyl-(N-acetylglucosamine)-L-ala-D-glu-meso-2,6-diaminopimeloyl-D-ala-D-ala [cytosol] -> H+ [cytosol] + Three linked disacharide pentapeptide murein units (uncrosslinked, middle of chain) [periplasm] + Undecaprenyl diphosphate [cytosol]
   Genes: Psyr_0708 or (Psyr_0708 and Psyr_4364) or (Psyr_0402 and Psyr_0708 and Psyr_4103) or (Psyr_0708 and Psyr_0842 and Psyr_4103) or (Psyr_0708 and Psyr_4103 and Psyr_4387) or (Psyr_0708 and Psyr_4103 and Psyr_4743)
   MetaNetX MNXR143250

14. Murein crosslinking transpeptidase 1A:(A2pm->D-ala) (periplasm)
   Three linked disacharide pentapeptide murein units (uncrosslinked, middle of chain) -> 2 D-Alanine + Three disacharide linked murein units (pentapeptide crosslinked tetrapeptide (A2pm->D-ala) tetrapeptide corsslinked tetrapeptide (A2pm->D-ala)) (middle of chain)  (periplasm)
   Genes: Psyr_0402 or Psyr_0842 or Psyr_2313 or Psyr_4108
   MetaNetX MNXR143205

15. Murein D,D-carboxypeptidase (murein5px4px4p) (periplasm), EC 3.4.16.4
   H2O + Three disacharide linked murein units (pentapeptide crosslinked tetrapeptide (A2pm->D-ala) tetrapeptide corsslinked tetrapeptide (A2pm->D-ala)) (middle of chain) -> D-Alanine + Three disacharide linked murein units (tetrapeptide crosslinked tetrapeptide (A2pm->D-ala) & tetrapeptide corsslinked tetrapeptide (A2pm->D-ala)) (middle of chain)  (periplasm)
   Genes: Psyr_1439 or Psyr_2111 or Psyr_4361
   MetaNetX MNXR143207

Genes: Psyr_0402, Psyr_0842, Psyr_2313, Psyr_4108, Psyr_4365, Psyr_2070, Psyr_1439, Psyr_2111, Psyr_4361, Psyr_0708, Psyr_4364, Psyr_4103, Psyr_4387, Psyr_4743